D-Glutamine and D-glutamate metabolism in Pseudomonas mendocina (strain ymp)
Subsystem of Path2Models BMID000000140795, a genome-scale metabolic model of Pseudomonas mendocina (strain ymp). It holds 7 reactions and 33 genes.
The model assigns no subsystems; reactions are grouped by the KEGG pathway of their KEGG reaction, so a group may be only a fragment of its pathway. Arrows are two-way because the pipeline did not curate directions.

1. L-Glutamine amidohydrolase (MNXR32746_i), EC 1.4.1.13, 1.4.7.1, 3.5.1.2, 3.5.1.38, 4.3.3.6, 6.3.5.4, 6.3.5.5
   H2O + L-glutamine zwitterion ⇌ NH4(+) + L-glutamate  (intracellular)
   Genes: Pmen_0139 or Pmen_0341 or Pmen_0342 or Pmen_0676 or Pmen_2634 or Pmen_2858 or Pmen_3468 or Pmen_4140 or Pmen_4366 or Pmen_4525 or MetaCyc_GHR6_2739_MONOMER or MetaCyc_GHR6_138_MONOMER or MetaCyc_GHR6_550_MONOMER or MetaCyc_GHR6_551_MONOMER or MetaCyc_GHR6_1564_MONOMER or MetaCyc_GHR6_3014_MONOMER or MetaCyc_GHR6_3525_MONOMER or MetaCyc_GHR6_3526_MONOMER or MetaCyc_GHR6_3527_MONOMER or MetaCyc_GHR6_3683_MONOMER or MetaCyc_GHR6_3684_MONOMER

2. L-glutamate:NAD+ oxidoreductase (deaminating) (MNXR32818_i), EC 1.4.1.2, 1.4.1.3, 1.4.1.4
   H2O + NAD(+) + L-glutamate ⇌ H(+) + NADH(2-) + NH4(+) + 2-oxoglutarate  (intracellular)
   Genes: Pmen_2928 or Pmen_1771 or Pmen_0550 or Pmen_0551 or MetaCyc_GHR6_2984_MONOMER

3. L-Glutamate:NADP+ oxidoreductase (deaminating) (MNXR33333_i), EC 1.4.1.13, 1.4.1.2, 1.4.1.3, 1.4.1.4
   H2O + NADP(+) + L-glutamate ⇌ H(+) + NH4(+) + 2-oxoglutarate + NADPH  (intracellular)
   Genes: Pmen_1771 or Pmen_0550 or Pmen_0551 or Pmen_2928 or MetaCyc_GHR6_550_MONOMER or MetaCyc_GHR6_551_MONOMER or MetaCyc_GHR6_1564_MONOMER or MetaCyc_GHR6_1795_MONOMER or MetaCyc_GHR6_3525_MONOMER or MetaCyc_GHR6_3526_MONOMER or MetaCyc_GHR6_3527_MONOMER

4. D-Glutamine amidohydrolase (MNXR6613_i), EC 3.5.1.2, 3.5.1.35, 3.5.1.38
   NH4(+) + D-glutamate ⇌ D-glutamine + H2O  (intracellular)
   Genes: Pmen_0139

5. glutamate racemase (MNXR31606_i), EC 5.1.1.3
   L-glutamate ⇌ D-glutamate  (intracellular)
   Genes: Pmen_1063 or MetaCyc_GHR6_1076_MONOMER

6. UDP-N-acetylmuramoyl-L-alanine:D-glutamate ligase(ADP-forming) (MNXR5205_i), EC 6.3.2.9
   H(+) + ADP + phosphate + UDP-N-acetylmuramoyl-L-alanyl-D-glutamate(4-) ⇌ UDP-N-acetylmuramoyl-L-alaninate(3-) + ATP + D-glutamate  (intracellular)
   Genes: Pmen_0920 or MetaCyc_GHR6_925_MONOMER

7. UDP-N-acetylmuramate:L-alanine ligase (ADP-forming) (MNXR55986_i), EC 6.3.2.8
   H(+) + UDP-N-acetylmuramoyl-L-alaninate(3-) + ADP + phosphate ⇌ ATP + L-alanine zwitterion + UDP-N-acetyl-alpha-D-muramate  (intracellular)
   Genes: Pmen_0923 or MetaCyc_GHR6_928_MONOMER

Genes: Pmen_2928, Pmen_1771, Pmen_0550, Pmen_0551, MetaCyc_GHR6_2984_MONOMER, MetaCyc_GHR6_550_MONOMER, MetaCyc_GHR6_551_MONOMER, MetaCyc_GHR6_1564_MONOMER, MetaCyc_GHR6_1795_MONOMER, MetaCyc_GHR6_3525_MONOMER, MetaCyc_GHR6_3526_MONOMER, MetaCyc_GHR6_3527_MONOMER, Pmen_0139, Pmen_0341, Pmen_0342, Pmen_0676, Pmen_2634, Pmen_2858, Pmen_3468, Pmen_4140, Pmen_4366, Pmen_4525, MetaCyc_GHR6_2739_MONOMER, MetaCyc_GHR6_138_MONOMER, MetaCyc_GHR6_3014_MONOMER, MetaCyc_GHR6_3683_MONOMER, MetaCyc_GHR6_3684_MONOMER, Pmen_0923, MetaCyc_GHR6_928_MONOMER, Pmen_0920, MetaCyc_GHR6_925_MONOMER, Pmen_1063, MetaCyc_GHR6_1076_MONOMER